Pantothenate and CoA biosynthesis in Pseudomonas fluorescens (strain Pf-5 / ATCC BAA-477)
Subsystem of Path2Models BMID000000140239, a genome-scale metabolic model of Pseudomonas fluorescens (strain Pf-5 / ATCC BAA-477). It holds 20 reactions and 22 genes.
The model assigns no subsystems; reactions are grouped by the KEGG pathway of their KEGG reaction, so a group may be only a fragment of its pathway. Arrows are two-way because the pipeline did not curate directions.

reaction | equation | compartment | EC | gene rule | PMID
MNXR1810_i: 5,6-Dihydrouracil:NADP+ oxidoreductase | H(+) + uracil + NADPH ⇌ NADP(+) + 5,6-dihydrouracil | intracellular | 1.3.1.1, 1.3.1.2 | PFL_2546 | -
MNXR1580_i: 5,6-Dihydrouracil amidohydrolase | H2O + 5,6-dihydrouracil ⇌ H(+) + N-carbamoyl-beta-alaninate | intracellular | 3.5.2.2 | PFL_2548 | -
MNXR5810_i: 5,6-Dihydrouracil:NAD+ oxidoreductase | H(+) + NADH(2-) + uracil ⇌ 5,6-dihydrouracil + NAD(+) | intracellular | 1.3.1.1 | PFL_2546 | -
MNXR1788_i: (R)-Pantoate:NADP+ 2-oxidoreductase | H(+) + NADPH + 2-dehydropantoate ⇌ NADP(+) + (R)-pantoate | intracellular | 1.1.1.169 | PFL_3476 or PFL_4271 or PFL_4776 | -
MNXR3145_i: 2,3-Dihydroxy-3-methylbutanoate:NADP+ oxidoreductase (isomerizing) | H(+) + 2-acetyllactate + NADPH ⇌ NADP(+) + 2,3-dihydroxy-3-methylbutanoate | intracellular | 1.1.1.86 | PFL_5253 | -
MNXR1535_i: 2,3-Dihydroxy-3-methylbutanoate hydro-lyase | 2,3-dihydroxy-3-methylbutanoate ⇌ H2O + 3-methyl-2-oxobutanoate | intracellular | 4.2.1.9 | PFL_5877 | -
MNXR32586_i: L-Valine:2-oxoglutarate aminotransferase | 3-methyl-2-oxobutanoate + L-glutamate ⇌ L-valine zwitterion + 2-oxoglutarate | intracellular | 2.6.1.42, 2.6.1.6 | PFL_2530 or PFL_0973 or PFL_4247 | -
MNXR3626_i: 5,10-Methylenetetrahydrofolate:3-methyl-2-oxobutanoate hydroxymethyltransferase | (6R)-5,10-methylenetetrahydrofolate + H2O + 3-methyl-2-oxobutanoate ⇌ (6S)-5,6,7,8-tetrahydrofolate + 2-dehydropantoate | intracellular | 2.1.2.11 | PFL_5227 or PFL_5277 | -
MNXR4088_i: (R)-Pantoate:beta-alanine ligase (AMP-forming) | H(+) + diphosphate(3-) + AMP + (R)-pantothenate ⇌ beta-alanine zwitterion + ATP + (R)-pantoate | intracellular | 6.3.2.1 | PFL_5278 | -
MNXR6078_i: Pantothenate amidohydrolase | H2O + (R)-pantothenate ⇌ beta-alanine zwitterion + (R)-pantoate | intracellular | 3.5.1.22 | PFL_5278 | -
MNXR392_i: pyruvate:pyruvate acetaldehydetransferase (decarboxylating) | H(+) + 2 pyruvate ⇌ CO(2) + 2-acetyllactate | intracellular | 2.2.1.6, 4.1.3.18 | PFL_4812 or PFL_5018 or PFL_5097 or PFL_5254 or PFL_5255 | -
MNXR4382_i: N-[(R)-4'-Phosphopantothenoyl]-L-cysteine carboxy-lyase | H(+) + N-[(R)-4-phosphonatopantothenoyl]-L-cysteinate ⇌ CO(2) + D-pantetheine 4'-phosphate | intracellular | 4.1.1.36 | PFL_6052 | -
MNXR5843_i: ATP:pantothenate 4'-phosphotransferase | H(+) + D-pantetheine 4'-phosphate + ADP ⇌ pantetheine + ATP | intracellular | 2.7.1.33, 2.7.1.34 | PFL_5932 | -
MNXR4514_i: ATP:pantetheine-4'-phosphate adenylyltransferase | H(+) + ATP + D-pantetheine 4'-phosphate ⇌ diphosphate(3-) + 3'-dephospho-CoA(2-) | intracellular | 2.7.7.3 | PFL_5868 | -
MNXR1772_i: ATP:dephospho-CoA 3'-phosphotransferase | H(+) + CoA + ADP ⇌ ATP + 3'-dephospho-CoA(2-) | intracellular | 2.7.1.24 | PFL_5290 | -
MNXR1773_i: Dephospho-CoA nucleotidohydrolase | H2O + 3'-dephospho-CoA(2-) ⇌ 2 H(+) + AMP + D-pantetheine 4'-phosphate | intracellular | 3.6.1.9 | PFL_5868 | -
MNXR4401_i: (R)-4'-Phosphopantothenate:L-cysteine ligase | H(+) + diphosphate(3-) + AMP + N-[(R)-4-phosphonatopantothenoyl]-L-cysteinate ⇌ ATP + (R)-4'-phosphopantothenate + L-cysteine zwitterion | intracellular | 6.3.2.5 | PFL_6052 | -
MNXR4400_i: (R)-4'-Phosphopantothenate:L-cysteine ligase | (R)-4'-phosphopantothenate + L-cysteine zwitterion + CTP(3-) ⇌ H(+) + diphosphate(3-) + CMP + N-[(R)-4-phosphonatopantothenoyl]-L-cysteinate | intracellular | 6.3.2.5 | PFL_6052 | -
MNXR15661_i: ATP:pantothenate 4'-phosphotransferase | H(+) + N-[(R)-4-phosphonatopantothenoyl]-L-cysteinate + ADP ⇌ ATP + N-[(R)-pantothenoyl]-L-cysteinate | intracellular | 2.7.1.33 | PFL_5932 | -
MNXR4362_i: ATP:pantothenate 4'-phosphotransferase | H(+) + (R)-4'-phosphopantothenate + ADP ⇌ ATP + (R)-pantothenate | intracellular | 2.7.1.33 | PFL_5932 | -

Genes: PFL_2546, PFL_2548, PFL_2530, PFL_0973, PFL_4247, PFL_5877, PFL_4812, PFL_5018, PFL_5097, PFL_5254, PFL_5255, PFL_5278, PFL_5290, PFL_5932, PFL_6052, PFL_3476, PFL_4271, PFL_4776, PFL_5227, PFL_5277, PFL_5253, PFL_5868